4-hydroxyacetophenone degradation in an organism or community that the file does not name
Subsystem of C_acetobutylicum (DriesClose/Validation-PaRMMoSaHN), a genome-scale metabolic model of an organism or community that the file does not name. It holds 4 reactions and 1 gene.

- H2O + NAD + 4-Hydroxymuconic semialdehyde => 2 H+ + NADH + Maleylacetate in the cytosol. 4-Hydroxymuconic-semialdehyde:NAD+ oxidoreductase (EC 1.2.1.61), encoded by BCPNCO_18690.
- H+ + NADH + Maleylacetate => NAD + 3-Oxoadipate in the cytosol. 3-oxoadipate:NAD+ oxidoreductase (EC 1.3.1.32), encoded by BCPNCO_18690.
- H+ + NADPH + Maleylacetate => NADP + 3-Oxoadipate in the cytosol. 3-oxoadipate:NADP+ oxidoreductase (EC 1.3.1.32), encoded by BCPNCO_18690.
- H+ + NADH + 5-Methylmaleylacetate => NAD + 2-Methyl-3-oxoadipate in the cytosol. maleylacetate reductase (EC 1.3.1.32), encoded by BCPNCO_18690.